Carbon fixation pathways in prokaryotes in Bacillus thuringiensis HD-771
Subsystem of Path2Models BMID000000142203, a genome-scale metabolic model of Bacillus thuringiensis HD-771. It holds 27 reactions and 56 genes.
The model assigns no subsystems; reactions are grouped by the KEGG pathway of their KEGG reaction, so a group may be only a fragment of its pathway. Arrows are two-way because the pipeline did not curate directions.

1. Succinate:CoA ligase (ADP-forming) (MNXR4958_i), EC 6.2.1.4, 6.2.1.5
   ADP + phosphate + succinyl-CoA(5-) ⇌ CoA + succinate(2-) + ATP  (intracellular)
   Genes: BTG_00070 or BTG_00075

2. Succinate:(acceptor) oxidoreductase (MNXR55430_i), EC 1.3.5.1, 1.3.99.1
   H(+) + succinate(2-) + FAD ⇌ H(+) + FADH2 + fumarate(2-)  (intracellular)
   Genes: BTG_26290 or BTG_26295 or BTG_26300

3. (S)-malate hydro-lyase (fumarate-forming) (MNXR2338_i), EC 4.2.1.2
   H2O + fumarate(2-) ⇌ (S)-malate  (intracellular)
   Genes: BTG_12150 or BTG_18745

4. (S)-malate:NAD+ oxidoreductase (MNXR3464_i), EC 1.1.1.299, 1.1.1.37, 1.1.1.38
   H(+) + NADH(2-) + oxaloacetate ⇌ NAD(+) + (S)-malate  (intracellular)
   Genes: BTG_25900

5. succinyl-CoA:malate CoA-transferase (MNXR14596_i), EC 2.8.3.-
   succinyl-CoA(5-) + (S)-malate ⇌ (S)-malyl-CoA + succinate(2-)  (intracellular)
   Genes: BTG_00070 or BTG_00075

6. (S)-3-Hydroxybutanoyl-CoA:NAD+ oxidoreductase (MNXR2899_i), EC 1.1.1.157, 1.1.1.211, 1.1.1.35
   H(+) + NADH(2-) + acetoacetyl-CoA(4-) ⇌ (S)-3-hydroxybutanoyl-CoA(4-) + NAD(+)  (intracellular)
   Genes: BTG_23570 or BTG_21660

7. (S)-3-Hydroxybutanoyl-CoA hydro-lyase (MNXR1863_i), EC 4.2.1.-, 4.2.1.116, 4.2.1.17, 4.2.1.55
   H2O + crotonoyl-CoA(4-) ⇌ (S)-3-hydroxybutanoyl-CoA(4-)  (intracellular)
   Genes: BTG_26260

8. isocitrate hydro-lyase (cis-aconitate-forming) (MNXR30609_i), EC 4.2.1.3
   H2O + cis-aconitate(3-) ⇌ isocitrate(3-)  (intracellular)
   Genes: BTG_01280

9. Isocitrate:NADP+ oxidoreductase (decarboxylating) (MNXR31729_i), EC 1.1.1.42
   CO(2) + 2-oxoglutarate + NADPH ⇌ NADP(+) + isocitrate(3-)  (intracellular)
   Genes: BTG_25895

10. 3-oxopropanoate:NADP+ oxidoreductase (CoA-malonylating) (MNXR8994_i), EC 1.2.1.-, 1.2.1.18, 1.2.1.75
   H(+) + malonyl-CoA(5-) + NADPH ⇌ CoA + 3-oxopropanoate + NADP(+)  (intracellular)
   Genes: BTG_08375

11. 5,10-methylenetetrahydrofolate:NADP+ oxidoreductase (MNXR3642_i), EC 1.5.1.5
   (6R)-5,10-methylenetetrahydrofolate + NADP(+) ⇌ (6R)-5,10-methenyltetrahydrofolate + NADPH  (intracellular)
   Genes: BTG_28490

12. 5,10-Methenyltetrahydrofolate 5-hydrolase (decyclizing) (MNXR3641_i), EC 3.5.4.9, 6.3.4.3
   H2O + (6R)-5,10-methenyltetrahydrofolate ⇌ H(+) + 10-formyltetrahydrofolate(2-)  (intracellular)
   Genes: BTG_28490

13. Formate:tetrahydrofolate ligase (ADP-forming) (MNXR2319_i), EC 3.5.4.9, 6.3.4.3
   ATP + formate + (6S)-5,6,7,8-tetrahydrofolate ⇌ 10-formyltetrahydrofolate(2-) + ADP + phosphate  (intracellular)
   Genes: BTG_09380 or BTG_19445 or BTG_19450

14. formate:NADP+ oxidoreductase (MNXR6148_i), EC 1.2.1.2, 1.2.1.43
   formate + NADP(+) ⇌ CO(2) + NADPH  (intracellular)
   Genes: BTG_01515 or BTG_18205

15. 2-oxoglutarate:ferredoxin oxidoreductase (decarboxylating) (MNXR3972_i), EC 1.2.7.3
   2 H(+) + CO(2) + 2 reduced ferredoxin + succinyl-CoA(5-) ⇌ CoA + 2 oxidized ferredoxin + 2-oxoglutarate  (intracellular)
   Genes: BTG_00370 or BTG_00375 or BTG_05825 or BTG_14475 or BTG_14480 or BTG_28585 or BTG_29580

16. pyruvate:ferredoxin 2-oxidoreductase (CoA-acetylating) (MNXR56605_i), EC 1.2.7.-, 1.2.7.1
   H(+) + CO(2) + reduced ferredoxin + acetyl-CoA(4-) ⇌ CoA + oxidized ferredoxin + pyruvate  (intracellular)
   Genes: BTG_05495 or BTG_05500 or BTG_05505 or BTG_05825 or BTG_18625 or BTG_28585 or BTG_29565 or BTG_29570 or BTG_29575 or BTG_29580

17. Pyruvate:carbon-dioxide ligase (ADP-forming) (MNXR4112_i), EC 6.4.1.1
   pyruvate + ATP + bicarbonate ⇌ H(+) + oxaloacetate + ADP + phosphate  (intracellular)
   Genes: BTG_29695

18. acetyl-CoA:oxaloacetate C-acetyltransferase [(pro-S)-carboxymethyl-forming, ADP-phosphorylating] (MNXR389_i), EC 2.3.3.8, 4.1.3.6
   CoA + citrate + ATP ⇌ acetyl-CoA(4-) + oxaloacetate + ADP + phosphate  (intracellular)
   Genes: BTG_08405 or BTG_25890

19. Acetate:CoA ligase (AMP-forming) (MNXR453_i), EC 6.2.1.1
   diphosphate(3-) + AMP + acetyl-CoA(4-) ⇌ CoA + acetate + ATP  (intracellular)
   Genes: BTG_06990 or BTG_25550 or BTG_25635

20. ATP:acetate phosphotransferase (MNXR390_i), EC 2.7.2.1, 2.7.2.15
   acetyl phosphate(2-) + ADP ⇌ acetate + ATP  (intracellular)
   Genes: BTG_25675

21. Acetyl-CoA:acetyl-CoA C-acetyltransferase (MNXR341_i), EC 2.3.1.16, 2.3.1.9
   CoA + acetoacetyl-CoA(4-) ⇌ 2 acetyl-CoA(4-)  (intracellular)
   Genes: BTG_01225 or BTG_21655 or BTG_29305

22. acetyl-CoA:phosphate acetyltransferase (MNXR4502_i), EC 2.3.1.8
   CoA + acetyl phosphate(2-) ⇌ acetyl-CoA(4-) + phosphate  (intracellular)
   Genes: BTG_21450

23. Acetyl-CoA:carbon-dioxide ligase (ADP-forming) (MNXR358_i), EC 6.4.1.2
   H(+) + malonyl-CoA(5-) + ADP + phosphate ⇌ acetyl-CoA(4-) + ATP + bicarbonate  (intracellular)
   Genes: BTG_07010 or BTG_07015 or BTG_25855 or BTG_25860 or BTG_28470 or BTG_28475

24. phosphate:oxaloacetate carboxy-lyase (adding phosphate;phosphoenolpyruvate-forming) (MNXR4381_i), EC 4.1.1.31
   H(+) + oxaloacetate + phosphate ⇌ CO(2) + H2O + phosphoenolpyruvate  (intracellular)
   Genes: BTG_25040

25. ATP:pyruvate,water phosphotransferase (MNXR4414_i), EC 2.7.9.2
   H2O + pyruvate + ATP ⇌ 2 H(+) + AMP + phosphoenolpyruvate + phosphate  (intracellular)
   Genes: BTG_03845 or BTG_02855 or BTG_25870

26. citrate hydro-lyase (cis-aconitate-forming) (MNXR443_i), EC 4.2.1.3, 4.2.1.4
   H2O + cis-aconitate(3-) ⇌ citrate  (intracellular)
   Genes: BTG_01280

27. Methylmalonyl-CoA epimerase (MNXR3601_i), EC 5.1.99.1
   (R)-methylmalonyl-CoA(5-) ⇌ (S)-methylmalonyl-CoA(5-)  (intracellular)
   Genes: BTG_10825

Genes: BTG_06990, BTG_25550, BTG_25635, BTG_00370, BTG_00375, BTG_05825, BTG_14475, BTG_14480, BTG_28585, BTG_29580, BTG_00070, BTG_00075, BTG_12150, BTG_18745, BTG_01280, BTG_25900, BTG_29695, BTG_23570, BTG_21660, BTG_26260, BTG_01225, BTG_21655, BTG_29305, BTG_10825, BTG_21450, BTG_25675, BTG_25895, BTG_03845, BTG_02855, BTG_25870, BTG_07010, BTG_07015, BTG_25855, BTG_25860, BTG_28470, BTG_28475, BTG_08375, BTG_26290, BTG_26295, BTG_26300, BTG_28490, BTG_09380, BTG_19445, BTG_19450, BTG_05495, BTG_05500, BTG_05505, BTG_18625, BTG_29565, BTG_29570, BTG_29575, BTG_08405, BTG_25890, BTG_25040, BTG_01515, BTG_18205